Carbon fixation in photosynthetic organisms in Maribacter sp. (strain HTCC2170 / KCCM 42371)
Subsystem of Path2Models BMID000000141001, a genome-scale metabolic model of Maribacter sp. (strain HTCC2170 / KCCM 42371). It holds 20 reactions and 41 genes.
The model assigns no subsystems; reactions are grouped by the KEGG pathway of their KEGG reaction, so a group may be only a fragment of its pathway. Arrows are two-way because the pipeline did not curate directions.

1. D-fructose-1,6-bisphosphate D-glyceraldehyde-3-phosphate-lyase (glycerone-phosphate-forming), EC 4.1.2.13
   D-fructofuranose 1,6-bisphosphate(4-) <=> D-glyceraldehyde 3-phosphate + glycerone phosphate  (intracellular)
   Genes: FB2170_16791 or MetaCyc_GH3X_137_MONOMER
   KEGG R01068, R01070

2. D-glyceraldehyde-3-phosphate:NAD+ oxidoreductase (phosphorylating), EC 1.2.1.12, 1.2.1.13, 1.2.1.59
   H(+) + NADH(2-) + 3-phosphonato-D-glyceroyl phosphate(4-) <=> D-glyceraldehyde 3-phosphate + NAD(+) + phosphate  (intracellular)
   Genes: FB2170_00180 or FB2170_09871 or FB2170_13518 or FB2170_16516
   KEGG R01061

3. D-glyceraldehyde-3-phosphate aldose-ketose-isomerase, EC 5.3.1.1
   glycerone phosphate <=> D-glyceraldehyde 3-phosphate  (intracellular)
   Genes: FB2170_01632 or MetaCyc_GH3X_604_MONOMER
   KEGG R01015

4. Sedoheptulose-7-phosphate:D-glyceraldehyde-3-phosphate glycolaldehyde transferase, EC 2.2.1.1
   sedoheptulose 7-phosphate(2-) + D-glyceraldehyde 3-phosphate <=> D-xylulose 5-phosphate(2-) + D-ribose 5-phosphate  (intracellular)
   Genes: FB2170_14593 or MetaCyc_GH3X_3152_MONOMER
   KEGG R01641

5. D-ribose-5-phosphate aldose-ketose-isomerase, EC 5.3.1.20, 5.3.1.6
   D-ribulose 5-phosphate(2-) <=> D-ribose 5-phosphate  (intracellular)
   Genes: FB2170_05975 or MetaCyc_GH3X_1465_MONOMER
   KEGG R01056

6. D-Ribulose-5-phosphate 3-epimerase, EC 5.1.3.1
   D-xylulose 5-phosphate(2-) <=> D-ribulose 5-phosphate(2-)  (intracellular)
   Genes: FB2170_16851 or MetaCyc_GH3X_149_MONOMER
   KEGG R01529

7. D-Fructose 6-phosphate:D-glyceraldehyde-3-phosphate glycolaldehyde transferase, EC 2.2.1.1
   D-xylulose 5-phosphate(2-) + D-erythrose 4-phosphate(2-) <=> D-glyceraldehyde 3-phosphate + beta-D-fructofuranose 6-phosphate(2-)  (intracellular)
   Genes: FB2170_14593 or MetaCyc_GH3X_3152_MONOMER
   KEGG R01067, R01830

8. D-glyceraldehyde-3-phosphate:NADP+ oxidoreductase (phosphorylating), EC 1.2.1.13, 1.2.1.59
   H(+) + 3-phosphonato-D-glyceroyl phosphate(4-) + NADPH <=> NADP(+) + D-glyceraldehyde 3-phosphate + phosphate  (intracellular)
   Genes: FB2170_00180 or FB2170_09871 or FB2170_13518 or FB2170_16516 or MetaCyc_GH3X_82_MONOMER or MetaCyc_GH3X_316_MONOMER or MetaCyc_GH3X_2229_MONOMER or MetaCyc_GH3X_2938_MONOMER
   KEGG R01063

9. (S)-Malate:NADP+ oxidoreductase(oxaloacetate-decarboxylating), EC 1.1.1.38, 1.1.1.39, 1.1.1.40, 4.1.1.3
   CO(2) + pyruvate + NADPH <=> NADP(+) + (S)-malate  (intracellular)
   Genes: FB2170_03030 or MetaCyc_GH3X_637_MONOMER
   KEGG R00216

10. (S)-malate:NAD+ oxidoreductase, EC 1.1.1.299, 1.1.1.37, 1.1.1.38
   H(+) + NADH(2-) + oxaloacetate <=> NAD(+) + (S)-malate  (intracellular)
   Genes: FB2170_01791
   KEGG R00342

11. (S)-malate:NAD+ oxidoreductase (decarboxylating), EC 1.1.1.38, 1.1.1.39, 1.1.1.40, 4.1.1.3
   NAD(+) + (S)-malate <=> NADH(2-) + CO(2) + pyruvate  (intracellular)
   Genes: FB2170_03030 or MetaCyc_GH3X_637_MONOMER
   KEGG R00214

12. ATP:oxaloacetate carboxy-lyase (transphosphorylating;phosphoenolpyruvate-forming), EC 4.1.1.49
   CO(2) + ADP + phosphoenolpyruvate <=> ATP + oxaloacetate  (intracellular)
   Genes: FB2170_03045 or FB2170_07734 or FB2170_16331 or MetaCyc_GH3X_45_MONOMER or MetaCyc_GH3X_886_MONOMER or MetaCyc_GH3X_1806_MONOMER
   KEGG R00341

13. L-Aspartate:2-oxoglutarate aminotransferase, EC 2.6.1.1
   oxaloacetate + L-glutamate <=> 2-oxoglutarate + L-aspartate(1-)  (intracellular)
   Genes: FB2170_16476 or FB2170_16756 or MetaCyc_GH3X_73_MONOMER or MetaCyc_GH3X_74_MONOMER or MetaCyc_GH3X_130_MONOMER
   KEGG R00355

14. L-Alanine:2-oxoglutarate aminotransferase, EC 2.6.1.2
   pyruvate + L-glutamate <=> 2-oxoglutarate + L-alanine zwitterion  (intracellular)
   Genes: FB2170_10836
   KEGG R00258

15. phosphate:oxaloacetate carboxy-lyase (adding phosphate;phosphoenolpyruvate-forming), EC 4.1.1.31
   H(+) + oxaloacetate + phosphate <=> CO(2) + H2O + phosphoenolpyruvate  (intracellular)
   Genes: FB2170_16331 or FB2170_03045 or FB2170_07734
   KEGG R00345

16. ATP:pyruvate,phosphate phosphotransferase, EC 2.7.9.1
   pyruvate + ATP + phosphate <=> H(+) + diphosphate(3-) + AMP + phosphoenolpyruvate  (intracellular)
   Genes: FB2170_10126 or MetaCyc_GH3X_2278_MONOMER
   KEGG R00206

17. (S)-malate:NADP+ oxidoreductase, EC 1.1.1.299, 1.1.1.82
   H(+) + oxaloacetate + NADPH <=> NADP(+) + (S)-malate  (intracellular)
   Genes: FB2170_01791 or MetaCyc_GH3X_637_MONOMER
   KEGG R00343

18. D-Fructose-1,6-bisphosphate 1-phosphohydrolase, EC 3.1.3.11
   H2O + D-fructofuranose 1,6-bisphosphate(4-) <=> beta-D-fructofuranose 6-phosphate(2-) + phosphate  (intracellular)
   Genes: FB2170_04280 or FB2170_09866 or FB2170_16991 or MetaCyc_GH3X_1135_MONOMER
   KEGG R00762, R04780

19. Sedoheptulose 1,7-bisphosphate D-glyceraldehyde-3-phosphate-lyase, EC 4.1.2.-, 4.1.2.13
   D-erythrose 4-phosphate(2-) + glycerone phosphate <=> sedoheptulose 1,7-bisphosphate(4-)  (intracellular)
   Genes: FB2170_16791
   KEGG R01829

20. ATP:3-phospho-D-glycerate 1-phosphotransferase, EC 2.7.2.3
   3-phosphonato-D-glyceroyl phosphate(4-) + ADP <=> 3-phospho-D-glycerate + ATP  (intracellular)
   Genes: FB2170_05870 or MetaCyc_GH3X_1445_MONOMER
   KEGG R01512

Genes: FB2170_16791, MetaCyc_GH3X_137_MONOMER, FB2170_00180, FB2170_09871, FB2170_13518, FB2170_16516, FB2170_01632, MetaCyc_GH3X_604_MONOMER, FB2170_04280, FB2170_09866, FB2170_16991, MetaCyc_GH3X_1135_MONOMER, FB2170_05870, MetaCyc_GH3X_1445_MONOMER, FB2170_03045, FB2170_07734, FB2170_16331, MetaCyc_GH3X_45_MONOMER, MetaCyc_GH3X_886_MONOMER, MetaCyc_GH3X_1806_MONOMER, FB2170_01791, FB2170_14593, MetaCyc_GH3X_3152_MONOMER, FB2170_05975, MetaCyc_GH3X_1465_MONOMER, FB2170_16851, MetaCyc_GH3X_149_MONOMER, FB2170_16476, FB2170_16756, MetaCyc_GH3X_73_MONOMER, MetaCyc_GH3X_74_MONOMER, MetaCyc_GH3X_130_MONOMER, FB2170_10126, MetaCyc_GH3X_2278_MONOMER, FB2170_03030, MetaCyc_GH3X_637_MONOMER, MetaCyc_GH3X_82_MONOMER, MetaCyc_GH3X_316_MONOMER, MetaCyc_GH3X_2229_MONOMER, MetaCyc_GH3X_2938_MONOMER, FB2170_10836